Cardiolipin Biosynthesis CL(18:0/22:5(7Z,10Z,13Z,16Z,19Z)/22:5(7Z,10Z,13Z,16Z,19Z)/16:1(9Z)) (SMP0078565, PW079581)

Organism: Bos taurus
Category: Metabolic

Description
Cardiolipin (CL) is an important component of the inner mitochondrial membrane where it constitutes about 20% of the total lipid composition. It is essential for the optimal function of numerous enzymes that are involved in mitochondrial energy metabolism. (Wikipedia) Cardiolipin biosynthesis occurs mainly in the mitochondria, but there also exists an alternative synthesis route for CDP-diacylglycerol that takes place in the endoplasmic reticulum. This second route may supplement this pathway. All membrane-localized enzymes are coloured dark green in the image. First, dihydroxyacetone phosphate (or glycerone phosphate) from glycolysis is used by the cytosolic enzyme glycerol-3-phosphate dehydrogenase [NAD(+)] to synthesize sn-glycerol 3-phosphate. Second, the mitochondrial outer membrane enzyme glycerol-3-phosphate acyltransferase esterifies an acyl-group to the sn-1 position of sn-glycerol 3-phosphate to form 1-acyl-sn-glycerol 3-phosphate (lysophosphatidic acid or LPA). Third, the enzyme 1-acyl-sn-glycerol-3-phosphate acyltransferase converts LPA into phosphatidic acid (PA or 1,2-diacyl-sn-glycerol 3-phosphate) by esterifying an acyl-group to the sn-2 position of the glycerol backbone. PA is then transferred to the inner mitochondrial membrane to continue cardiolipin synthesis. Fourth, magnesium-dependent phosphatidate cytidylyltransferase catalyzes the conversion of PA into CDP-diacylglycerol. Fifth, CDP-diacylglycerol--glycerol-3-phosphate 3-phosphatidyltransferase synthesizes phosphatidylglycerophosphate (PGP). Sixth, phosphatidylglycerophosphatase and protein-tyrosine phosphatase dephosphorylates PGP to form phosphatidylglycerol (PG). Last, cardiolipin synthase catalyzes the synthesis of cardiolipin by transferring a phosphatidyl group from a second CDP-diacylglycerol to PG. It requires a divalent metal cation cofactor.

Proteins
Glycerol-3-phosphate dehydrogenase [NAD(+)], cytoplasmic (GPD1, Q5EA88); Phosphatidate cytidylyltransferase 2 (CDS2, A0JNC1); Dihydroxyacetone phosphate acyltransferase (GNPAT, A4IF87); CDP-diacylglycerol--glycerol-3-phosphate 3-phosphatidyltransferase, mitochondrial (PGS1, Q2KJ28); CRLS1 protein (CRLS1, A5PJS7); Protein tyrosine phosphatase, mitochondrial 1 (PTPMT1, Q2NKZ7); 1-acyl-sn-glycerol-3-phosphate acyltransferase delta (AGPAT4, Q5E9R2)

Metabolites
CDP-DG(18:0/22:5(7Z,10Z,13Z,16Z,19Z)); CDP-DG(22:5(7Z,10Z,13Z,16Z,19Z)/16:1(9Z)); CL(18:0/22:5(7Z,10Z,13Z,16Z,19Z)/22:5(7Z,10Z,13Z,16Z,19Z)/16:1(9Z)); Clupanodonoyl-CoA; Coenzyme A; Cytidine monophosphate; Cytidine triphosphate; Dihydroxyacetone phosphate; Glycerol 3-phosphate; Hydrogen Ion; LPA(18:0/0:0); NAD; NADH; PA(18:0/22:5(7Z,10Z,13Z,16Z,19Z)); PG(18:0/22:5(7Z,10Z,13Z,16Z,19Z)); PGP(18:0/22:5(7Z,10Z,13Z,16Z,19Z)); Phosphate; Pyrophosphate; Stearoyl-CoA; Water

Steps
1. NADH + Dihydroxyacetone phosphate + Hydrogen Ion => NAD + Glycerol 3-phosphate; enzyme: Glycerol-3-phosphate dehydrogenase [NAD(+)], cytoplasmic (GPD1)
2. Stearoyl-CoA + Glycerol 3-phosphate => Coenzyme A + LPA(18:0/0:0); enzyme: Dihydroxyacetone phosphate acyltransferase (GNPAT)
3. Clupanodonoyl-CoA + LPA(18:0/0:0) => Coenzyme A + PA(18:0/22:5(7Z,10Z,13Z,16Z,19Z)); enzyme: 1-acyl-sn-glycerol-3-phosphate acyltransferase delta (AGPAT4)
4. Transport: PA(18:0/22:5(7Z,10Z,13Z,16Z,19Z)) [Mitochondrial Outer Membrane] => PA(18:0/22:5(7Z,10Z,13Z,16Z,19Z)) [Mitochondrial Inner Membrane]
5. PA(18:0/22:5(7Z,10Z,13Z,16Z,19Z)) + Cytidine triphosphate => CDP-DG(18:0/22:5(7Z,10Z,13Z,16Z,19Z)) + Pyrophosphate; enzyme: Phosphatidate cytidylyltransferase 2 (CDS2); EC 2.7.7.41
6. CDP-DG(18:0/22:5(7Z,10Z,13Z,16Z,19Z)) + Glycerol 3-phosphate => Cytidine monophosphate + PGP(18:0/22:5(7Z,10Z,13Z,16Z,19Z)); enzyme: CDP-diacylglycerol--glycerol-3-phosphate 3-phosphatidyltransferase, mitochondrial (PGS1); EC 2.7.8.5
7. Water + PGP(18:0/22:5(7Z,10Z,13Z,16Z,19Z)) => PG(18:0/22:5(7Z,10Z,13Z,16Z,19Z)) + Phosphate; enzyme: Protein tyrosine phosphatase, mitochondrial 1 (PTPMT1)
8. PG(18:0/22:5(7Z,10Z,13Z,16Z,19Z)) + CDP-DG(22:5(7Z,10Z,13Z,16Z,19Z)/16:1(9Z)) => Cytidine monophosphate + CL(18:0/22:5(7Z,10Z,13Z,16Z,19Z)/22:5(7Z,10Z,13Z,16Z,19Z)/16:1(9Z)); enzyme: CRLS1 protein (CRLS1)

Linked pathways
Glycolysis via Dihydroxyacetone phosphate